484882.0 (lanl/friendlyNets): Glycolysis / Gluconeogenesis
Organism: Falsiroseomonas stagni
16 reactions and 37 genes.
The model file names no subsystems; reactions are grouped by the subsystem or pathway that their identifiers have in BiGG, VMH, KEGG or MetaCyc, so a group may be only a fragment of its pathway.

1. ATP:oxaloacetate carboxy-lyase (transphosphorylating;phosphoenolpyruvate-forming) (rxn00247_c0), EC 4.1.1.49
   Oxaloacetate + ATP => CO2 + Phosphoenolpyruvate + ADP  (cytosol)
   Genes: SFK84201.1

2. 2-phospho-D-glycerate hydro-lyase (phosphoenolpyruvate-forming) (rxn00459_c0), EC 4.2.1.11
   2-Phospho-D-glycerate <=> H2O + Phosphoenolpyruvate  (cytosol)
   Genes: SFK87244.1

3. ATP:pyruvate 2-O-phosphotransferase (rxn00148_c0), EC 2.7.1.40
   ATP + Pyruvate => ADP + Phosphoenolpyruvate + H+  (cytosol)
   Genes: SFK72889.1 or SFL11266.1

4. D-Glyceraldehyde-3-phosphate:NAD+ oxidoreductase(phosphorylating) (rxn00781_c0), EC 1.2.1.12, 1.2.1.59
   NAD + Phosphate + Glyceraldehyde3-phosphate <=> 1,3-Bisphospho-D-glycerate + NADH + H+  (cytosol)
   Genes: SFL09153.1 or SFL04928.1

5. ATP:3-phospho-D-glycerate 1-phosphotransferase (rxn01100_c0), EC 2.7.2.3
   3-Phosphoglycerate + ATP <=> ADP + 1,3-Bisphospho-D-glycerate  (cytosol)
   Genes: SFL04953.1

6. beta-D-Glucose 6-phosphate ketol-isomerase (rxn02380_c0), EC 5.3.1.9
   beta-D-Glucose 6-phosphate <=> D-fructose-6-phosphate  (cytosol)
   Genes: SFK98460.1

7. D-glyceraldehyde-3-phosphate aldose-ketose-isomerase (rxn00747_c0), EC 5.3.1.1
   Glyceraldehyde3-phosphate <=> Glycerone-phosphate  (cytosol)
   Genes: SFK87380.1

8. 2-Phospho-D-glycerate 2,3-phosphomutase (rxn01106_c0), EC 5.4.2.1, 5.4.2.11, 5.4.2.12
   2-Phospho-D-glycerate <=> 3-Phosphoglycerate  (cytosol)
   Genes: SFL10511.1

9. Ethanol:NAD+ oxidoreductase (rxn00543_c0), EC 1.1.1.1, 1.1.1.71
   Ethanol + NAD <=> NADH + H+ + Acetaldehyde  (cytosol)
   Genes: SFK59836.1 or SFK60982.1 or SFK23800.1 or SFK67189.1 or SFK84244.1

10. Acetaldehyde:NAD+ oxidoreductase (rxn00506_c0), EC 1.2.1.3, 1.2.1.5
   H2O + NAD + Acetaldehyde => NADH + Acetate + 2 H+  (cytosol)
   Genes: SFK58919.1 or SFK40935.1 or SFK83749.1 or SFK66081.1

11. Acetate:CoA ligase (ADP-forming) (rxn00172_c0), EC 6.2.1.13
   Acetate + ATP + CoA => ADP + Phosphate + Acetyl-CoA  (cytosol)
   Genes: SFK38242.1 or SFK22270.1 or SFL11676.1 or SFK49374.1 or SFK89935.1

12. acetyl-CoA:enzyme N6-(dihydrolipoyl)lysine S-acetyltransferase (rxn01871_c0), EC 2.3.1.12
   Acetyl-CoA + Dihydrolipoamide <=> CoA + S-Acetyldihydrolipoamide  (cytosol)
   Genes: SFK87153.1

13. 2-(alpha-Hydroxyethyl)thiamine diphosphate:lipoamide (rxn02342_c0), EC 1.2.4.1
   Lipoamide + 2-Hydroxyethyl-ThPP <=> TPP + S-Acetyldihydrolipoamide  (cytosol)
   Genes: SFK87174.1 and (SFK87163.1 or SFK78706.1)

14. pyruvate:thiamin diphosphate acetaldehydetransferase (decarboxylating) (rxn00011_c0), EC 1.2.4.1, 2.2.1.6, 4.1.1.1
   Pyruvate + TPP + H+ => CO2 + 2-Hydroxyethyl-ThPP  (cytosol)
   Genes: (SFK42645.1 and (SFK42653.1 or SFK93057.1 or SFK21184.1)) or (SFK87174.1 and (SFK87163.1 or SFK78706.1))

15. Acetate:CoA ligase (AMP-forming) (rxn00175_c0), EC 6.2.1.1
   ATP + CoA + Acetate => PPi + AMP + Acetyl-CoA + H+  (cytosol)
   Genes: SFK50474.1 or SFL03674.1 or SFK52079.1 or SFK26140.1

16. alpha-D-Glucose 1-phosphate 1,6-phosphomutase (rxn00704_c0), EC 5.4.2.2, 5.4.2.5
   Glucose-1-phosphate <=> D-glucose-6-phosphate  (cytosol)
   Genes: SFK64811.1